Novobiocin biosynthesis in Staphylococcus aureus (strain MRSA252)
Subsystem of Path2Models BMID000000141555, a genome-scale metabolic model of Staphylococcus aureus (strain MRSA252). It holds 2 reactions and 3 genes.
The model assigns no subsystems; reactions are grouped by the KEGG pathway of their KEGG reaction, so a group may be only a fragment of its pathway. Arrows are two-way because the pipeline did not curate directions.

reaction | equation | compartment | EC | gene rule | PMID
MNXR32524_i: L-tyrosine:2-oxoglutarate aminotransferase | 2-oxoglutarate + L-tyrosine zwitterion ⇌ 3-(4-hydroxyphenyl)pyruvate + L-glutamate | intracellular | 2.6.1.1, 2.6.1.5, 2.6.1.57, 2.6.1.9 | SAR0777 or SAR2759 | -
MNXR4402_i: Prephenate:NAD+ oxidoreductase(decarboxylating) | prephenate + NAD(+) ⇌ NADH(2-) + CO(2) + 3-(4-hydroxyphenyl)pyruvate | intracellular | 1.3.1.12, 1.3.1.43, 1.3.1.52 | SAR1378 | -

Genes: SAR0777, SAR2759, SAR1378